Nicotinate and nicotinamide metabolism in Gardnerella vaginalis
Subsystem of 2702.422 (emmamglass/bacterialvaginosis_interactions), a genome-scale metabolic model of Gardnerella vaginalis. It holds 12 reactions and 13 genes.
The model file names no subsystems; reactions are grouped by the subsystem or pathway that their identifiers have in BiGG, VMH, KEGG or MetaCyc, so a group may be only a fragment of its pathway.
Identifiers like gvg:HMPREF0421_20594 are KEGG genes, often of other species, which seem to stand in for this genome's matching genes.

1. Rxnbwi-19.X (rxn38696_c), EC 2.7.1.23
   ATP + NAD ⇌ NADP + ADP + H+  (cytosol)
   Genes: gvg:HMPREF0421_20594

2. NAD diphosphatase (rxn38181_c), EC 3.6.1.22, 3.6.1.9
   H2O + NAD → Nicotinamide ribonucleotide + AMP + 2 H+  (cytosol)
   Genes: poc:NCTC13071_01717

3. Nicotinamide-D-ribonucleotide amidohydrolase (rxn01669_c), EC 3.5.1.42
   H2O + Nicotinamide ribonucleotide ⇌ NH3 + Nicotinate ribonucleotide  (cytosol)
   Genes: gvg:HMPREF0421_20869

4. Deamino-NAD+ nucleotidohydrolase (rxn02154_c), EC 3.6.1.22, 3.6.1.9
   H2O + Deamido-NAD ⇌ Nicotinate ribonucleotide + AMP + 2 H+  (cytosol)
   Genes: poc:NCTC13071_01717

5. Nicotinate Phosphoribosyltransferase (rxn31946_c), EC 2.4.2.11
   PPi + Nicotinate ribonucleotide ⇌ Niacin + PRPP  (cytosol)
   Genes: aaxa:NCTC10138_01451 or gvh:HMPREF9231_0401

6. Nicotinamidase (rxn38280_c), EC 3.5.1.19, 3.5.1.4
   H2O + Nicotinamide ⇌ NH3 + Niacin  (cytosol)
   Genes: tep:TepRe1_1603

7. Nicotinate D-ribonucleotide phosphohydrolase (rxn02400_c), EC 3.1.3.5
   H2O + Nicotinate ribonucleotide → Nicotinate D-ribonucleoside + Phosphate  (cytosol)
   Genes: bih:BIP78_1623

8. Atp:Nicotinamide-Nucleotide Adenylyltransferase, Nucleus (rxn35310_c), EC 2.7.7.1, 2.7.7.18
   ATP + Nicotinate ribonucleotide → PPi + Deamido-NAD  (cytosol)
   Genes: mul:MUL_3692 or gvh:HMPREF9231_0707

9. Nad(+) Synthase (Glutamine-Hydrolysing) (rxn33083_c), EC 6.3.5.1
   Deamido-NAD + H2O + ATP + L-Glutamine → NAD + PPi + AMP + L-Glutamate + 2 H+  (cytosol)
   Genes: gvg:HMPREF0421_20632

10. Nicotinamide ribonucleotide phosphohydrolase (rxn30860_c), EC 3.1.3.5
   H2O + Nicotinamide ribonucleotide ⇌ Phosphate + N-Ribosylnicotinamide  (cytosol)
   Genes: bih:BIP78_1623

11. N-ribosylnicotinamide ribohydrolase (rxn15165_c), EC 3.2.2.-, 3.2.2.1
   N-Ribosylnicotinamide + H2O → Nicotinamide + beta-D-Ribofuranose + H+  (cytosol)
   Genes: gvh:HMPREF9231_1032 or gvg:HMPREF0421_21146 or tta:Theth_1215

12. Atp:Nicotinamide-Nucleotide Adenylyltransferase, Nucleus (rxn35311_c), EC 2.7.7.1, 2.7.7.18
   ATP + Nicotinamide ribonucleotide ⇌ NAD + PPi  (cytosol)
   Genes: mul:MUL_3692 or gvh:HMPREF9231_0707

Genes: gvg:HMPREF0421_20632, gvh:HMPREF9231_1032, gvg:HMPREF0421_21146, tta:Theth_1215, gvg:HMPREF0421_20594, poc:NCTC13071_01717, gvg:HMPREF0421_20869, aaxa:NCTC10138_01451, gvh:HMPREF9231_0401, tep:TepRe1_1603, bih:BIP78_1623, mul:MUL_3692, gvh:HMPREF9231_0707